Roseburia_intestinalis (ChildrenGutMicrobialGEMs): Glyoxylate and dicarboxylate metabolism
Organism: Roseburia intestinalis
4 reactions.

- 4-Hydroxy-2-oxoglutarate ⇌ Pyruvate + Glyoxalate in the cytosol. 4-Hydroxy-2-oxoglutarate glyoxylate-lyase (EC 4.1.1.3), no gene assigned. KEGG R00470.
- Tartrate → H2O + Oxaloacetate in the cytosol. R Tartrate hydro lyase (EC 4.2.1.32), no gene assigned. KEGG R00339.
- H2O + 2-Phosphoglycolate → H+ + Phosphate + Glycolate in the cytosol. 2-Phosphoglycolate phosphohydrolase (EC 3.1.3.18), no gene assigned. KEGG R01334.
- (R)-3-Hydroxybutanoyl-CoA ⇌ H2O + Crotonyl-CoA in the cytosol. (3R)-3-Hydroxybutanoyl-CoA hydro-lyase (EC 4.2.1.55), no gene assigned. KEGG R03027.